filtered-Reactions.tbl (DriesClose/Validation-PaRMMoSaHN): LWP-GS
Organism: an organism or community that the file does not name
3 reactions and 2 genes.

reaction | equation | compartment | EC | gene rule | PMID
Formate:tetrahydrofolate ligase (ADP-forming) | ATP + Formate + Tetrahydrofolate → Phosphate + ADP + 10-Formyltetrahydrofolate | cytosol | 6.3.4.3 | MAHDIM_05765 | -
5,10-Methenyltetrahydrofolate 5-hydrolase(decyclizing) | H2O + 5-10-Methenyltetrahydrofolate ⇌ H+ + 10-Formyltetrahydrofolate | cytosol | 3.5.4.9 | MAHDIM_05015 | -
5,10-methylenetetrahydrofolate:NADP+ oxidoreductase | NADP + 5-10-Methylenetetrahydrofolate ⇌ NADPH + 5-10-Methenyltetrahydrofolate | cytosol | 1.5.1.5 | MAHDIM_05015 | -